Ubiquinone and other terpenoid-quinone biosynthesis in an organism or community that the file does not name
Subsystem of bin25.mdl (vicru93/Community-scale-metabolic-modelling-in-AD), a genome-scale metabolic model of an organism or community that the file does not name. It holds 10 reactions and 2 genes.
The model file names no subsystems; reactions are grouped by the subsystem or pathway that their identifiers have in BiGG, VMH, KEGG or MetaCyc, so a group may be only a fragment of its pathway.

reaction | equation | compartment | EC | gene rule | PMID
all-trans-octaprenyl-diphosphate:4-hydroxybenzoate 3-octaprenyltransferase | 4-Hydroxybenzoate + Farnesylfarnesylgeraniol -> 3-Octaprenyl-4-hydroxybenzoate + PPi + H+ | cytosol | 2.5.1.-, 2.5.1.39 | - | -
3-octaprenyl-4-hydroxybenzoate carboxy-lyase | H+ + 3-Octaprenyl-4-hydroxybenzoate -> CO2 + 2-Octaprenylphenol | cytosol | 4.1.1.- | - | -
rxn03394 | NADPH + O2 + H+ + 2-Octaprenylphenol -> H2O + NADP + 2-Octaprenyl-6-hydroxyphenol | cytosol | 1.14.13.- | bin25_IDBA_re-assembly_contigs.fa_assembly.RAST.CDS.1231_mRNA and bin25_IDBA_re-assembly_contigs.fa_assembly.RAST.CDS.1231 | -
S-adenosyl-L-methionine:3-(all-trans-octaprenyl)benzene-1,2-diol 2-O-methyltransferase | S-Adenosyl-L-methionine + 2-Octaprenyl-6-hydroxyphenol -> S-Adenosyl-homocysteine + H+ + 2-Octaprenyl-6-methoxyphenol | cytosol | 2.1.1.222 | - | -
Chorismate hydroxymutase | Chorismate -> Isochorismate | cytosol | 5.4.99.6, 5.4.4.2 | - | -
2-succinyl-5-enolpyruvyl-6-hydroxy-3-cyclohexene-1-carboxylate synthase | Isochorismate + 2-Oxoglutarate + H+ -> CO2 + 2-Succinyl-5-enolpyruvyl-6-hydroxy-3-cyclohexene-1-carboxylate | cytosol | 2.2.1.9 | - | -
2-succinyl-6-hydroxy-2,4-cyclohexadiene-1-carboxylate synthase | 2-Succinyl-5-enolpyruvyl-6-hydroxy-3-cyclohexene-1-carboxylate -> SHCHC + Pyruvate | cytosol | 4.2.99.20 | - | -
(1R,6R)-6-hydroxy-2-succinylcyclohexa-2,4-diene-1-carboxylate hydrolyase (2-succinylbenzoate-forming) | SHCHC -> H2O + Succinylbenzoate | cytosol | 4.2.1.113 | - | -
O-Succinylbenzoate:CoA ligase (AMP-forming) | Succinylbenzoate + ATP + CoA -> PPi + AMP + H+ + Succinylbenzoyl-CoA | cytosol | 6.2.1.26 | - | -
O-Succinylbenzoyl-CoA 1,4-dihydroxy-2-naphthoate-lyase | Succinylbenzoyl-CoA -> CoA + 1-4-Dihydroxy-2-naphthoate | cytosol | 4.1.3.36 | - | -